AGORA2 Enterococcus faecalis T19: ROS detoxification
Organism: Enterococcus faecalis T19
3 reactions and 3 genes.

- 2 H+ + 2 superoxide => Hydrogen peroxide + O2 in the cytosol. Superoxide Dismutase (EC 1.15.1.1), encoded by WO7_RS05620.
- Hydrogen peroxide + Reduced thioredoxin => 2 H2O + Oxidized thioredoxin in the cytosol. hydrogen peroxide reductase (thioredoxin) (EC 1.11.1.7), encoded by WO7_RS10505.
- 2 Hydrogen peroxide => 2 H2O + O2 in the cytosol. Hydrogen-Peroxide:Hydrogen-Peroxide Oxidoreductase Ec:1.11.1.6, encoded by WO7_RS11095.